# Cardiolipin Biosynthesis CL(18:0/18:0/16:1(9Z)/18:1(11Z)) (SMP0069462, PW070475)

Organism: Mus musculus
Category: Metabolic

## Description
Cardiolipin (CL) is an important component of the inner mitochondrial membrane where it constitutes about 20% of the total lipid composition. It is essential for the optimal function of numerous enzymes that are involved in mitochondrial energy metabolism (Wikipedia). Cardiolipin biosynthesis occurs mainly in the mitochondria, but there also exists an alternative synthesis route for CDP-diacylglycerol that takes place in the endoplasmic reticulum. This second route may supplement this pathway. All membrane-localized enzymes are coloured dark green in the image. First, dihydroxyacetone phosphate (or glycerone phosphate) from glycolysis is used by the cytosolic enzyme glycerol-3-phosphate dehydrogenase [NAD(+)] to synthesize sn-glycerol 3-phosphate. Second, the mitochondrial outer membrane enzyme glycerol-3-phosphate acyltransferase esterifies an acyl-group to the sn-1 position of sn-glycerol 3-phosphate to form 1-acyl-sn-glycerol 3-phosphate (lysophosphatidic acid or LPA). Third, the enzyme 1-acyl-sn-glycerol-3-phosphate acyltransferase converts LPA into phosphatidic acid (PA or 1,2-diacyl-sn-glycerol 3-phosphate) by esterifying an acyl-group to the sn-2 position of the glycerol backbone. PA is then transferred to the inner mitochondrial membrane to continue cardiolipin synthesis. Fourth, magnesium-dependent phosphatidate cytidylyltransferase catalyzes the conversion of PA into CDP-diacylglycerol. Fifth, CDP-diacylglycerol--glycerol-3-phosphate 3-phosphatidyltransferase synthesizes phosphatidylglycerophosphate (PGP). Sixth, phosphatidylglycerophosphatase and protein-tyrosine phosphatase dephosphorylates PGP to form phosphatidylglycerol (PG). Last, cardiolipin synthase catalyzes the synthesis of cardiolipin by transferring a phosphatidyl group from a second CDP-diacylglycerol to PG. It requires a divalent metal cation cofactor.

## Reactions
1. NADH + Dihydroxyacetone phosphate + Hydrogen Ion => NAD + Glycerol 3-phosphate; catalyst: Glycerol-3-phosphate dehydrogenase [NAD(+)], cytoplasmic (Gpd1)
2. Stearoyl-CoA + Glycerol 3-phosphate => Coenzyme A + LPA(18:0/0:0); catalyst: Glycerol-3-phosphate acyltransferase 1, mitochondrial (Gpam)
3. Stearoyl-CoA + LPA(18:0/0:0) => Coenzyme A + PA(18:0/18:0); catalyst: 1-acyl-sn-glycerol-3-phosphate acyltransferase epsilon (Agpat5)
4. Transport: PA(18:0/18:0) [Mitochondrial Outer Membrane] => PA(18:0/18:0) [Mitochondrial Inner Membrane]
5. Cytidine triphosphate + PA(18:0/18:0) => Pyrophosphate + CDP-DG(18:0/18:0); catalyst: Phosphatidate cytidylyltransferase 2 (Cds2); EC 2.7.7.41
6. CDP-DG(18:0/18:0) + Glycerol 3-phosphate => Cytidine monophosphate + PGP(18:0/18:0); catalyst: CDP-diacylglycerol--glycerol-3-phosphate 3-phosphatidyltransferase, mitochondrial (Pgs1); EC 2.7.8.5
7. Water + PGP(18:0/18:0) => PG(18:0/18:0) + Phosphate; catalyst: Phosphatidylglycerophosphatase and protein-tyrosine phosphatase 1 (Ptpmt1)
8. PG(18:0/18:0) + CDP-DG(16:1(9Z)/18:1(11Z)) => Cytidine monophosphate + CL(18:0/18:0/16:1(9Z)/18:1(11Z)); catalyst: Cardiolipin synthase (CMP-forming) (Crls1)

## Linked pathways
Glycolysis via Dihydroxyacetone phosphate

## Proteins
Glycerol-3-phosphate acyltransferase 1, mitochondrial (Gpam, Q61586); Phosphatidylglycerophosphatase and protein-tyrosine phosphatase 1 (Ptpmt1, Q66GT5); CDP-diacylglycerol--glycerol-3-phosphate 3-phosphatidyltransferase, mitochondrial (Pgs1, Q8BHF7); Phosphatidate cytidylyltransferase 2 (Cds2, Q99L43); 1-acyl-sn-glycerol-3-phosphate acyltransferase epsilon (Agpat5, Q9D1E8); Cardiolipin synthase (CMP-forming) (Crls1, Q80ZM8); Glycerol-3-phosphate dehydrogenase [NAD(+)], cytoplasmic (Gpd1, P13707)

## Metabolites
CDP-DG(16:1(9Z)/18:1(11Z)); CDP-DG(18:0/18:0); CL(18:0/18:0/16:1(9Z)/18:1(11Z)); Coenzyme A; Cytidine monophosphate; Cytidine triphosphate; Dihydroxyacetone phosphate; Glycerol 3-phosphate; Hydrogen Ion; LPA(18:0/0:0); NAD; NADH; PA(18:0/18:0); PG(18:0/18:0); PGP(18:0/18:0); Phosphate; Pyrophosphate; Stearoyl-CoA; Water